# Carbon metabolism - Methylorubrum extorquens DM4
KEGG pathway mdi01200
Organism: Methylorubrum extorquens DM4 (Prokaryotes > Bacteria > Alphaproteobacteria > Methylorubrum)
The steps and any description are KEGG's general ones. This genome's genes are matched to them by orthology.
Class: Pathway map

## Pentose phosphate pathway (Pentose phosphate cycle) (module M00004, complete in this genome)
Step 1: beta-D-Glucose 6-phosphate => D-Glucono-1,5-lactone 6-phosphate. beta-D-Glucose 6-phosphate + NADP+ <=> D-Glucono-1,5-lactone 6-phosphate + NADPH + H+ (R02736, EC 1.1.1.363, 1.1.1.49). Catalysed by glucose-6-phosphate 1-dehydrogenase: zwf (METDI0517), zwf (METDI2177), zwf (METDI3253). Alternatively: beta-D-Glucose 6-phosphate + NAD+ <=> D-Glucono-1,5-lactone 6-phosphate + NADH + H+ (R10907, EC 1.1.1.363). Catalysed by glucose-6-phosphate 1-dehydrogenase: zwf.
Step 2: D-Glucono-1,5-lactone 6-phosphate => 6-Phospho-D-gluconate. D-Glucono-1,5-lactone 6-phosphate + H2O <=> 6-Phospho-D-gluconate (R02035, EC 3.1.1.31). Catalysed by 6-phosphogluconolactonase: pgl (METDI5884).
Step 3: 6-Phospho-D-gluconate => D-Ribulose 5-phosphate. 6-Phospho-D-gluconate + NADP+ <=> D-Ribulose 5-phosphate + CO2 + NADPH + H+ (R01528, EC 1.1.1.44). Catalysed by 6-phosphogluconate dehydrogenase: gnd (METDI5883). Alternatively: 6-Phospho-D-gluconate + NAD+ <=> D-Ribulose 5-phosphate + CO2 + NADH + H+ (R10221, EC 1.1.1.343). Catalysed by 6-phosphogluconate dehydrogenase: gnd.
Step 4: D-Ribulose 5-phosphate <=> D-Xylulose 5-phosphate (R01529, EC 5.1.3.1). Catalysed by ribulose-phosphate 3-epimerase: rpe (METDI1139).
Step 5: From the product of step 3: D-Ribulose 5-phosphate <=> D-Ribose 5-phosphate. D-Ribose 5-phosphate <=> D-Ribulose 5-phosphate (R01056, EC 5.3.1.6). Catalysed by ribose 5-phosphate isomerase A: rpiA (METDI3080).
Step 6: D-Ribose 5-phosphate + D-Xylulose 5-phosphate <=> Sedoheptulose 7-phosphate + D-Glyceraldehyde 3-phosphate. Sedoheptulose 7-phosphate + D-Glyceraldehyde 3-phosphate <=> D-Ribose 5-phosphate + D-Xylulose 5-phosphate (R01641, EC 2.2.1.1). Catalysed by transketolase: METDI2858, METDI2859, tkt (METDI5538).
Step 7: Sedoheptulose 7-phosphate + D-Glyceraldehyde 3-phosphate <=> D-Erythrose 4-phosphate + D-Fructose 6-phosphate (R08575, EC 2.2.1.2). Catalysed by transaldolase / glucose-6-phosphate isomerase: METDI5539.
Step 8: D-Erythrose 4-phosphate + D-Xylulose 5-phosphate <=> D-Fructose 6-phosphate + D-Glyceraldehyde 3-phosphate. D-Fructose 6-phosphate + D-Glyceraldehyde 3-phosphate <=> D-Erythrose 4-phosphate + D-Xylulose 5-phosphate (R01067, EC 2.2.1.1). Catalysed by transketolase: METDI2858, METDI2859, tkt.
Step 9: D-Fructose 6-phosphate <=> alpha-D-Glucose 6-phosphate. alpha-D-Glucose 6-phosphate <=> D-Fructose 6-phosphate (R13199, EC 5.3.1.9). Catalysed by transaldolase / glucose-6-phosphate isomerase: METDI5539.
Step 10: alpha-D-Glucose 6-phosphate <=> beta-D-Glucose 6-phosphate (R02739, EC 5.3.1.9). Catalysed by transaldolase / glucose-6-phosphate isomerase: METDI5539.

## Formaldehyde assimilation, serine pathway (module M00346, complete in this genome)
Step 1: Glycine => L-Serine. 5,10-Methylenetetrahydrofolate + Glycine + H2O <=> Tetrahydrofolate + L-Serine (R00945, EC 2.1.2.1). Catalysed by glycine hydroxymethyltransferase: glyA (METDI3959).
Step 2: L-Serine => Hydroxypyruvate. L-Serine + Glyoxylate <=> Hydroxypyruvate + Glycine (R00588, EC 2.6.1.45). Catalysed by alanine-glyoxylate transaminase / serine-glyoxylate transaminase / serine-pyruvate transaminase: sga (METDI2478), sga (METDI5202).
Step 3: Hydroxypyruvate => D-Glycerate. D-Glycerate + NAD+ <=> Hydroxypyruvate + NADH + H+ (R01388, EC 1.1.1.29). Catalysed by glycerate dehydrogenase: hprA (METDI2479).
Step 4: D-Glycerate => 2-Phospho-D-glycerate. D-Glycerate + ATP <=> 2-Phospho-D-glycerate + ADP (R08572, EC 2.7.1.165). Catalysed by glycerate 2-kinase: METDI1374, gck (METDI3513).
Step 5: 2-Phospho-D-glycerate <=> Phosphoenolpyruvate. 2-Phospho-D-glycerate <=> Phosphoenolpyruvate + H2O (R00658, EC 4.2.1.11). Catalysed by enolase 1/2/3: eno (METDI3551).
Step 6: Phosphoenolpyruvate => Oxaloacetate. Orthophosphate + Oxaloacetate <=> H2O + Phosphoenolpyruvate + CO2 (R00345, EC 4.1.1.31). Catalysed by phosphoenolpyruvate carboxylase: ppc (METDI2484), METDI5584.
Step 7: Oxaloacetate <=> (S)-Malate. (S)-Malate + NAD+ <=> Oxaloacetate + NADH + H+ (R00342, EC 1.1.1.37). Catalysed by malate dehydrogenase: mdh (METDI2311).
Step 8: (S)-Malate => L-Malyl-CoA. ATP + (S)-Malate + CoA <=> ADP + Orthophosphate + L-Malyl-CoA (R01256, EC 6.2.1.9). Catalysed by malate-CoA ligase subunit alpha: mtkB (METDI2483); malate-CoA ligase subunit beta: mtkA (METDI2482).
Step 9: L-Malyl-CoA <=> Glyoxylate. L-Malyl-CoA <=> Acetyl-CoA + Glyoxylate (R00473, EC 4.1.3.24). Catalysed by malyl-CoA/(S)-citramalyl-CoA lyase: mcl (METDI2485), METDI4906.
Step 10: Glyoxylate => Glycine. Reaction R00588 (sga), as in step 2 of module M00346.

## Citrate cycle (TCA cycle, Krebs cycle) (module M00009, complete in this genome)
Step 1: Acetyl-CoA + Oxaloacetate <=> Citrate. Citrate + CoA <=> Acetyl-CoA + H2O + Oxaloacetate (R00351, EC 2.3.3.1). Catalysed by citrate synthase: gltA (METDI5733).
Step 2: Citrate => Isocitrate. Citrate <=> cis-Aconitate + H2O (R01325, EC 4.2.1.3). Catalysed by aconitate hydratase A / 2-methylisocitrate dehydratase: acnA (METDI3393). Then: Isocitrate <=> cis-Aconitate + H2O (R01900, EC 4.2.1.3). Catalysed by aconitate hydratase A / 2-methylisocitrate dehydratase: acnA. Alternatively: Citrate <=> Isocitrate (R01324, EC 4.2.1.3). Catalysed by aconitate hydratase A / 2-methylisocitrate dehydratase: acnA.
Step 3: Isocitrate => 2-Oxoglutarate. Isocitrate + NADP+ <=> Oxalosuccinate + NADPH + H+ (R01899, EC 1.1.1.42). Catalysed by isocitrate dehydrogenase: icd (METDI3925). Then: Oxalosuccinate <=> 2-Oxoglutarate + CO2 (R00268, EC 1.1.1.42). Catalysed by isocitrate dehydrogenase: icd. Alternatively: Isocitrate + NADP+ <=> 2-Oxoglutarate + CO2 + NADPH + H+ (R00267, EC 1.1.1.42). Catalysed by isocitrate dehydrogenase: icd.
Step 4: 2-Oxoglutarate + Enzyme N6-(lipoyl)lysine => [Dihydrolipoyllysine-residue succinyltransferase] S-succinyldihydrolipoyllysine. 2-Oxoglutarate + Thiamin diphosphate <=> 3-Carboxy-1-hydroxypropyl-ThPP + CO2 (R00621, EC 1.2.4.2). Catalysed by 2-oxoglutarate dehydrogenase E1 component: sucA (METDI2314). Then: 3-Carboxy-1-hydroxypropyl-ThPP + Enzyme N6-(lipoyl)lysine <=> [Dihydrolipoyllysine-residue succinyltransferase] S-succinyldihydrolipoyllysine + Thiamin diphosphate (R03316, EC 1.2.4.2). Catalysed by 2-oxoglutarate dehydrogenase E1 component: sucA. Alternatively: 2-Oxoglutarate + Enzyme N6-(lipoyl)lysine <=> [Dihydrolipoyllysine-residue succinyltransferase] S-succinyldihydrolipoyllysine + CO2 (R01700, EC 1.2.4.2). Catalysed by 2-oxoglutarate dehydrogenase E1 component: sucA.
Step 5: [Dihydrolipoyllysine-residue succinyltransferase] S-succinyldihydrolipoyllysine => Succinyl-CoA + Enzyme N6-(dihydrolipoyl)lysine. Succinyl-CoA + Enzyme N6-(dihydrolipoyl)lysine <=> CoA + [Dihydrolipoyllysine-residue succinyltransferase] S-succinyldihydrolipoyllysine (R02570, EC 2.3.1.61). Catalysed by 2-oxoglutarate dehydrogenase E2 component (dihydrolipoamide succinyltransferase): sucB (METDI2315).
Step 6: Enzyme N6-(dihydrolipoyl)lysine => Enzyme N6-(lipoyl)lysine. Enzyme N6-(dihydrolipoyl)lysine + NAD+ <=> Enzyme N6-(lipoyl)lysine + NADH + H+ (R07618, EC 1.8.1.4). Catalysed by dihydrolipoyl dehydrogenase: lpd (METDI2316), lpd (METDI3557), METDI5075.
Step 7: Succinyl-CoA <=> Succinate. ATP + Succinate + CoA <=> ADP + Orthophosphate + Succinyl-CoA (R00405, EC 6.2.1.5). Catalysed by succinyl-CoA synthetase alpha subunit: sucD (METDI0775), sucD (METDI2313); succinyl-CoA synthetase beta subunit: sucC (METDI0776), sucC (METDI2312).
Step 8: Succinate <=> Fumarate. Quinone + Succinate <=> Hydroquinone + Fumarate (R02164, EC 1.3.5.1). Catalysed by succinate dehydrogenase flavoprotein subunit: sdhA (METDI4593); succinate dehydrogenase iron-sulfur subunit: sdhB (METDI4595); succinate dehydrogenase cytochrome b subunit: sdhC (METDI4591); succinate dehydrogenase membrane anchor subunit: sdhD (METDI4592).
Step 9: Fumarate <=> (S)-Malate. (S)-Malate <=> Fumarate + H2O (R01082, EC 4.2.1.2). Catalysed by fumarate hydratase, class II: fumC (METDI2110), fumC (METDI3423).
Step 10: (S)-Malate => Oxaloacetate. Reaction R00342 (mdh), as in step 7 of module M00346. Alternatively: (S)-Malate + Quinone <=> Oxaloacetate + Hydroquinone (R00361, EC 1.1.5.4). Catalysed by malate dehydrogenase (quinone): mqo (METDI2171).

## Glycolysis, core module involving three-carbon compounds (module M00002, complete in this genome)
Step 1: Glycerone phosphate <=> D-Glyceraldehyde 3-phosphate. D-Glyceraldehyde 3-phosphate <=> Glycerone phosphate (R01015, EC 5.3.1.1). Catalysed by triosephosphate isomerase (TIM): tpiA (METDI5716).
Step 2: D-Glyceraldehyde 3-phosphate <=> 3-Phospho-D-glyceroyl phosphate. D-Glyceraldehyde 3-phosphate + Orthophosphate + NAD+ <=> 3-Phospho-D-glyceroyl phosphate + NADH + H+ (R01061, EC 1.2.1.12). Catalysed by glyceraldehyde 3-phosphate dehydrogenase (phosphorylating): gapA (METDI3147).
Step 3: 3-Phospho-D-glyceroyl phosphate <=> 3-Phospho-D-glycerate. ATP + 3-Phospho-D-glycerate <=> ADP + 3-Phospho-D-glyceroyl phosphate (R01512, EC 2.7.2.3). Catalysed by phosphoglycerate kinase: pgk (METDI3149).
Step 4: 3-Phospho-D-glycerate <=> 2-Phospho-D-glycerate. 2-Phospho-D-glycerate <=> 3-Phospho-D-glycerate (R01518, EC 5.4.2.11). Catalysed by 2,3-bisphosphoglycerate-dependent phosphoglycerate mutase: METDI1921, gpmA (METDI1962), METDI2672, gpmA (METDI3234).
Step 5: 2-Phospho-D-glycerate <=> Phosphoenolpyruvate. Reaction R00658 (eno), as in step 5 of module M00346.
Step 6: Phosphoenolpyruvate => Pyruvate. ATP + Pyruvate <=> ADP + Phosphoenolpyruvate (R00200, EC 2.7.1.40). Catalysed by pyruvate kinase: pyk (METDI1375), pyk (METDI3510).

## Entner-Doudoroff pathway, glucose-6P => glyceraldehyde-3P + pyruvate (module M00008, complete in this genome)
Step 1: beta-D-Glucose 6-phosphate => D-Glucono-1,5-lactone 6-phosphate. Reaction R02736 (zwf), as in step 1 of module M00004.
Step 2: D-Glucono-1,5-lactone 6-phosphate => 6-Phospho-D-gluconate. Reaction R02035 (pgl), as in step 2 of module M00004.
Step 3: 6-Phospho-D-gluconate => 2-Dehydro-3-deoxy-6-phospho-D-gluconate. 6-Phospho-D-gluconate <=> 2-Dehydro-3-deoxy-6-phospho-D-gluconate + H2O (R02036, EC 4.2.1.12). Catalysed by phosphogluconate dehydratase: edd (METDI2774).
Step 4: 2-Dehydro-3-deoxy-6-phospho-D-gluconate <=> D-Glyceraldehyde 3-phosphate + Pyruvate (R05605, EC 4.1.2.14). Catalysed by 2-dehydro-3-deoxyphosphogluconate aldolase / (4S)-4-hydroxy-2-oxoglutarate aldolase: eda (METDI2773).

## Glycine cleavage system (module M00621, complete in this genome)
Step 1: Glycine + Lipoylprotein <=> [Protein]-S8-aminomethyldihydrolipoyllysine + CO2 (R03425, EC 1.4.4.2). Catalysed by glycine cleavage system P protein (glycine dehydrogenase): gcvP (METDI0990).
Step 2: [Protein]-S8-aminomethyldihydrolipoyllysine + Tetrahydrofolate <=> Dihydrolipoylprotein + 5,10-Methylenetetrahydrofolate + Ammonia (R04125, EC 2.1.2.10). Catalysed by glycine cleavage system T protein (aminomethyltransferase): gcvT (METDI0992).
Step 3: Dihydrolipoylprotein => Lipoylprotein. Dihydrolipoylprotein + NAD+ <=> Lipoylprotein + NADH + H+ (R03815, EC 1.8.1.4). Catalysed by dihydrolipoyl dehydrogenase: lpd, METDI5075.
Step 4: From the substrate of step 2: Glycine + Tetrahydrofolate => Ammonia + 5,10-Methylenetetrahydrofolate. Glycine + Tetrahydrofolate + NAD+ <=> 5,10-Methylenetetrahydrofolate + Ammonia + CO2 + NADH + H+ (R01221, EC 1.4.1.27). Catalysed by glycine cleavage system P protein (glycine dehydrogenase): gcvP; dihydrolipoyl dehydrogenase: lpd, METDI5075; glycine cleavage system T protein (aminomethyltransferase): gcvT; glycine cleavage system H protein: gcvH (METDI0991).

## Serine biosynthesis, glycerate-3P => serine (module M00020, complete in this genome)
Step 1: 3-Phospho-D-glycerate => 3-Phosphonooxypyruvate. 3-Phospho-D-glycerate + NAD+ <=> 3-Phosphonooxypyruvate + NADH + H+ (R01513, EC 1.1.1.95). Catalysed by D-3-phosphoglycerate dehydrogenase / 2-oxoglutarate reductase: serA (METDI0094), serA2 (METDI0641), serA (p1METDI0026).
Step 2: 3-Phosphonooxypyruvate => O-Phospho-L-serine. O-Phospho-L-serine + 2-Oxoglutarate <=> 3-Phosphonooxypyruvate + L-Glutamate (R04173, EC 2.6.1.52). Catalysed by phosphoserine aminotransferase: serC1 (METDI0640), serC2 (METDI4482).
Step 3: O-Phospho-L-serine => L-Serine. O-Phospho-L-serine + H2O <=> L-Serine + Orthophosphate (R00582, EC 3.1.3.3). Catalysed by phosphoserine phosphatase: METDI3414.

## Propanoyl-CoA metabolism, propanoyl-CoA => succinyl-CoA (module M00741, complete in this genome)
Step 1: Propanoyl-CoA => (S)-Methylmalonyl-CoA. ATP + Propanoyl-CoA + HCO3- <=> ADP + Orthophosphate + (S)-Methylmalonyl-CoA (R01859, EC 6.4.1.3). Catalysed by propionyl-CoA carboxylase alpha subunit: pccA (METDI3767); propionyl-CoA carboxylase beta subunit: pccB (METDI0155).
Step 2: (S)-Methylmalonyl-CoA => (R)-Methylmalonyl-CoA. (R)-Methylmalonyl-CoA <=> (S)-Methylmalonyl-CoA (R02765, EC 5.1.99.1). Catalysed by methylmalonyl-CoA/ethylmalonyl-CoA epimerase: epi (METDI1550).
Step 3: (R)-Methylmalonyl-CoA <=> Succinyl-CoA (R00833, EC 5.4.99.2). Catalysed by methylmalonyl-CoA mutase: mcmB (METDI3170), mcmA (METDI5851).

## Cysteine biosynthesis, serine => cysteine (module M00021, complete in this genome)
Step 1: L-Serine => O-Acetyl-L-serine. L-Serine + Acetyl-CoA <=> O-Acetyl-L-serine + CoA (R00586, EC 2.3.1.30). Catalysed by serine O-acetyltransferase: cysE-2 (METDI1752), cysE-1 (METDI2880).
Step 2: O-Acetyl-L-serine + Hydrogen sulfide => L-Cysteine. O-Acetyl-L-serine + Hydrogen sulfide <=> L-Cysteine + Acetate (R00897, EC 2.5.1.47). Catalysed by cysteine synthase: cysK (METDI1120), cysK (METDI2049).

## Phosphate acetyltransferase-acetate kinase pathway, acetyl-CoA => acetate (module M00579, complete in this genome)
Step 1: Acetyl-CoA <=> Acetyl phosphate. Acetyl-CoA + Orthophosphate <=> CoA + Acetyl phosphate (R00230, EC 2.3.1.8). Catalysed by phosphate acetyltransferase: METDI0294.
Step 2: Acetyl phosphate <=> Acetate. ATP + Acetate <=> ADP + Acetyl phosphate (R00315, EC 2.7.2.1). Catalysed by acetate kinase: METDI0295, METDI0535, METDI0790, METDI1444, hypothetical protein (METDI1708), METDI4544, ackA (p2METDI0002).

## CAM (Crassulacean acid metabolism), light (module M00169, complete in this genome)
Step 1: (S)-Malate <=> Pyruvate + CO2. (S)-Malate + NADP+ <=> Pyruvate + CO2 + NADPH + H+ (R00216, EC 1.1.1.40). Catalysed by malate dehydrogenase (oxaloacetate-decarboxylating)(NADP+): dme (METDI0965).
Step 2: Pyruvate => Phosphoenolpyruvate. ATP + Pyruvate + Orthophosphate <=> AMP + Phosphoenolpyruvate + Diphosphate (R00206, EC 2.7.9.1). Catalysed by pyruvate, orthophosphate dikinase: ppdK (METDI3661).

## Ethylmalonyl pathway (module M00373, partly present)
Step 1: Acetyl-CoA <=> Acetoacetyl-CoA. 2 Acetyl-CoA <=> CoA + Acetoacetyl-CoA (R00238, EC 2.3.1.9). Catalysed by acetyl-CoA C-acetyltransferase: METDI4034, phaA (METDI4272).
Step 2: Acetoacetyl-CoA <=> (R)-3-Hydroxybutanoyl-CoA. (R)-3-Hydroxybutanoyl-CoA + NADP+ <=> Acetoacetyl-CoA + NADPH + H+ (R01977, EC 1.1.1.36). Catalysed by acetoacetyl-CoA reductase: phaB (METDI4273).
Step 3: (R)-3-Hydroxybutanoyl-CoA <=> Crotonoyl-CoA. (R)-3-Hydroxybutanoyl-CoA <=> Crotonoyl-CoA + H2O (R03027, EC 4.2.1.55). Catalysed by 3-hydroxybutyryl-CoA dehydratase: croR (METDI4248).
Step 4: Crotonoyl-CoA => (2S)-Ethylmalonyl-CoA. (2S)-Ethylmalonyl-CoA + NADP+ <=> Crotonoyl-CoA + CO2 + NADPH + H+ (R09291, EC 1.3.1.85). Catalysed by crotonyl-CoA carboxylase/reductase: ccr (METDI0161).
Step 5: (2S)-Ethylmalonyl-CoA <=> (2R)-Ethylmalonyl-CoA (R09979, EC 5.1.99.1). Catalysed by methylmalonyl-CoA/ethylmalonyl-CoA epimerase: epi.
Step 6: (2R)-Ethylmalonyl-CoA <=> (2S)-Methylsuccinyl-CoA (R09292, EC 5.4.99.63). Catalysed by ethylmalonyl-CoA mutase: ecm (METDI0163).
Step 7: (2S)-Methylsuccinyl-CoA => 2-Methylfumaryl-CoA. (2S)-Methylsuccinyl-CoA + Electron-transferring flavoprotein <=> 2-Methylfumaryl-CoA + Reduced electron-transferring flavoprotein (R09293, EC 1.3.8.12). Catalysed by (2S)-methylsuccinyl-CoA dehydrogenase: msd (METDI3005).
Step 8: 2-Methylfumaryl-CoA <=> L-erythro-3-Methylmalyl-CoA. L-erythro-3-Methylmalyl-CoA <=> 2-Methylfumaryl-CoA + H2O (R05076, EC 4.2.1.148). Catalysed by 2-methylfumaryl-CoA hydratase: mcd (METDI4744).
Step 9: L-erythro-3-Methylmalyl-CoA <=> Propanoyl-CoA + Glyoxylate. Propanoyl-CoA + Glyoxylate <=> L-erythro-3-Methylmalyl-CoA (R00934, EC 4.1.3.24). Catalysed by malyl-CoA/(S)-citramalyl-CoA lyase: mcl, METDI4906.
Step 10: Glyoxylate <=> L-Malyl-CoA. Reaction R00473 (mcl, METDI4906), as in step 9 of module M00346.
Step 11: L-Malyl-CoA => (S)-Malate. Reaction R10612. No gene is listed for this step.
Step 12: From the product of step 9: Propanoyl-CoA => (S)-Methylmalonyl-CoA. Reaction R01859 (pccA, pccB), as in step 1 of module M00741.
Step 13: (S)-Methylmalonyl-CoA => (R)-Methylmalonyl-CoA. Reaction R02765 (epi), as in step 2 of module M00741.
Step 14: (R)-Methylmalonyl-CoA => Succinyl-CoA. Reaction R00833 (mcmB, mcmA), as in step 3 of module M00741.

## Reductive pentose phosphate cycle (Calvin cycle) (module M00165, partly present)
Step 1: CO2 + D-Ribulose 1,5-bisphosphate => 3-Phospho-D-glycerate. Reaction R00024. No gene is listed for this step.
Step 2: 3-Phospho-D-glycerate <=> 3-Phospho-D-glyceroyl phosphate. Reaction R01512 (pgk), as in step 3 of module M00002.
Step 3: 3-Phospho-D-glyceroyl phosphate <=> D-Glyceraldehyde 3-phosphate. Reaction R01061 (gapA), as in step 2 of module M00002.
Step 4: D-Glyceraldehyde 3-phosphate <=> Glycerone phosphate. Reaction R01015 (tpiA), as in step 1 of module M00002.
Step 5: D-Glyceraldehyde 3-phosphate + Glycerone phosphate <=> D-Fructose 1,6-bisphosphate. D-Fructose 1,6-bisphosphate <=> Glycerone phosphate + D-Glyceraldehyde 3-phosphate (R01068, EC 4.1.2.13). Catalysed by fructose-bisphosphate aldolase, class II: cbbA (METDI3150).
Step 6: D-Fructose 1,6-bisphosphate => D-Fructose 6-phosphate. D-Fructose 1,6-bisphosphate + H2O <=> D-Fructose 6-phosphate + Orthophosphate (R00762, EC 3.1.3.11). Catalysed by fructose-1,6-bisphosphatase I: cbbF (METDI1126); fructose-1,6-bisphosphatase II / sedoheptulose-1,7-bisphosphatase: glpX (METDI2729).
Step 7: D-Fructose 6-phosphate + D-Glyceraldehyde 3-phosphate <=> D-Erythrose 4-phosphate + D-Xylulose 5-phosphate. Reaction R01067 (METDI2858, METDI2859, tkt), as in step 8 of module M00004.
Step 8: D-Erythrose 4-phosphate + Glycerone phosphate => Sedoheptulose 1,7-bisphosphate. Sedoheptulose 1,7-bisphosphate <=> Glycerone phosphate + D-Erythrose 4-phosphate (R01829, EC 4.1.2.13). Catalysed by fructose-bisphosphate aldolase, class II: cbbA.
Step 9: From the product of step 7: D-Erythrose 4-phosphate + D-Fructose 6-phosphate <=> Sedoheptulose 7-phosphate + D-Glyceraldehyde 3-phosphate. Reaction R08575 (METDI5539), as in step 7 of module M00004.
Step 10: From the product of step 8: Sedoheptulose 1,7-bisphosphate => Sedoheptulose 7-phosphate. Sedoheptulose 1,7-bisphosphate + H2O <=> Sedoheptulose 7-phosphate + Orthophosphate (R01845, EC 3.1.3.11, 3.1.3.37). Catalysed by fructose-1,6-bisphosphatase II / sedoheptulose-1,7-bisphosphatase: glpX.
Step 11: Sedoheptulose 7-phosphate + D-Glyceraldehyde 3-phosphate <=> D-Ribose 5-phosphate + D-Xylulose 5-phosphate. Reaction R01641 (METDI2858, METDI2859, tkt), as in step 6 of module M00004.
Step 12: D-Ribose 5-phosphate <=> D-Ribulose 5-phosphate. Reaction R01056 (rpiA), as in step 5 of module M00004.
Step 13: From the product of step 11: D-Xylulose 5-phosphate <=> D-Ribulose 5-phosphate. Reaction R01529 (rpe), as in step 4 of module M00004.
Step 14: D-Ribulose 5-phosphate => D-Ribulose 1,5-bisphosphate. ATP + D-Ribulose 5-phosphate <=> ADP + D-Ribulose 1,5-bisphosphate (R01523, EC 2.7.1.19). Catalysed by phosphoribulokinase: prk (METDI1127).

## 3-Hydroxypropionate bi-cycle (module M00376, partly present)
Step 1: Acetyl-CoA => Malonyl-CoA. ATP + Acetyl-CoA + HCO3- <=> ADP + Orthophosphate + Malonyl-CoA (R00742, EC 6.4.1.2). Catalysed by acetyl-CoA carboxylase, biotin carboxylase subunit: accC (METDI1578); acetyl-CoA carboxylase carboxyl transferase subunit alpha: accA (METDI5784); acetyl-CoA carboxylase carboxyl transferase subunit beta: accD (METDI5481); acetyl-CoA carboxylase biotin carboxyl carrier protein: accB (METDI1577).
Step 2: Malonyl-CoA => 3-Oxopropanoate. Reaction R00740. No gene is listed for this step.
Step 3: 3-Oxopropanoate => 3-Hydroxypropanoate. Reaction R09289. No gene is listed for this step.
Step 4: 3-Hydroxypropanoate => 3-Hydroxypropionyl-CoA. Reaction R09286. No gene is listed for this step.
Step 5: 3-Hydroxypropionyl-CoA => Propenoyl-CoA. 3-Hydroxypropionyl-CoA <=> Propenoyl-CoA + H2O (R03045, EC 4.2.1.17). Catalysed by 3-hydroxyacyl-CoA dehydrogenase / enoyl-CoA hydratase / 3-hydroxybutyryl-CoA epimerase: METDI4031.
Step 6: Propenoyl-CoA => Propanoyl-CoA. Reaction R00919. No gene is listed for this step.
Step 7: Propanoyl-CoA => (S)-Methylmalonyl-CoA. Reaction R01859 (pccA, pccB), as in step 1 of module M00741.
Step 8: (S)-Methylmalonyl-CoA => (R)-Methylmalonyl-CoA. Reaction R02765 (epi), as in step 2 of module M00741.
Step 9: (R)-Methylmalonyl-CoA => Succinyl-CoA. Reaction R00833 (mcmB, mcmA), as in step 3 of module M00741.
Step 10: Succinyl-CoA <=> Succinate. Reaction R00406. No gene is listed for this step.
Step 11: Succinate <=> Fumarate. Reaction R02164 (sdhA, sdhB, sdhC, sdhD), as in step 8 of module M00009.
Step 12: Fumarate <=> (S)-Malate. Reaction R01082 (fumC), as in step 9 of module M00009.
Step 13: (S)-Malate <=> L-Malyl-CoA. Reaction R00406. No gene is listed for this step.
Step 14: L-Malyl-CoA <=> Acetyl-CoA + Glyoxylate. Reaction R00473 (mcl, METDI4906), as in step 9 of module M00346.
Step 15: From the product of step 6: Propanoyl-CoA <=> L-erythro-3-Methylmalyl-CoA. Reaction R00934 (mcl, METDI4906), as in step 9 of module M00373.
Step 16: L-erythro-3-Methylmalyl-CoA <=> 2-Methylfumaryl-CoA. Reaction R05076 (mcd), as in step 8 of module M00373.
Step 17: 2-Methylfumaryl-CoA => 3-Methylfumaryl-CoA. Reaction R09283. No gene is listed for this step.
Step 18: 3-Methylfumaryl-CoA => (3S)-Citramalyl-CoA. Reaction R09282. No gene is listed for this step.
Step 19: (3S)-Citramalyl-CoA <=> Acetyl-CoA + Pyruvate (R00237, EC 4.1.3.25). Catalysed by malyl-CoA/(S)-citramalyl-CoA lyase: mcl, METDI4906.

## Photorespiration (module M00532, partly present)
Step 1: D-Ribulose 1,5-bisphosphate => 2-Phosphoglycolate + 3-Phospho-D-glycerate. Reaction R03140. No gene is listed for this step.
Step 2: 2-Phosphoglycolate => Glycolate. Reaction R01334. No gene is listed for this step.
Step 3: Glycolate + Oxygen => Glyoxylate + Hydrogen peroxide. Reaction R00475. No gene is listed for this step.
Step 4: Hydrogen peroxide => Oxygen. 2 Hydrogen peroxide <=> Oxygen + 2 H2O (R00009, EC 1.11.1.6). Catalysed by catalase: METDI0111, katA (METDI0162), METDI3096, katA (METDI3998).
Step 5: From the product of step 3: Glyoxylate + L-Glutamate => 2-Oxoglutarate + Glycine. Glycine + 2-Oxoglutarate <=> Glyoxylate + L-Glutamate (R00372, EC 2.6.1.44). Catalysed by alanine-glyoxylate transaminase / serine-glyoxylate transaminase / serine-pyruvate transaminase: sga.
Alternative to step 5: Glyoxylate => Glycine. L-Alanine + Glyoxylate <=> Pyruvate + Glycine (R00369, EC 2.6.1.44). Catalysed by alanine-glyoxylate transaminase / serine-glyoxylate transaminase / serine-pyruvate transaminase: sga.
Step 6: Glycine => L-Serine. Reaction R00945 (glyA), as in step 1 of module M00346.
Step 7: L-Serine + Glyoxylate => Hydroxypyruvate + Glycine. Reaction R00588 (sga), as in step 2 of module M00346.
Step 8: Hydroxypyruvate => D-Glycerate. Reaction R01388 (hprA), as in step 3 of module M00346.
Step 9: D-Glycerate => 3-Phospho-D-glycerate. Reaction R01514. No gene is listed for this step.
Step 10: From the product of step 7: Glycine => Ammonia. Reaction R01221 (gcvP, lpd, METDI5075, gcvT, gcvH), as in step 4 of module M00621.

## Further reactions
Crotonoyl-CoA <=> (S)-3-Hydroxybutanoyl-CoA. (S)-3-Hydroxybutanoyl-CoA <=> Crotonoyl-CoA + H2O (R03026, EC 4.2.1.17). Catalysed by 3-hydroxyacyl-CoA dehydrogenase / enoyl-CoA hydratase / 3-hydroxybutyryl-CoA epimerase: METDI4031.
(S)-3-Hydroxybutanoyl-CoA <=> Acetoacetyl-CoA. (S)-3-Hydroxybutanoyl-CoA + NAD+ <=> Acetoacetyl-CoA + NADH + H+ (R01975, EC 1.1.1.35). Catalysed by 3-hydroxyacyl-CoA dehydrogenase / enoyl-CoA hydratase / 3-hydroxybutyryl-CoA epimerase: METDI4031.
alpha-D-Glucose => alpha-D-Glucose 6-phosphate. ATP + alpha-D-Glucose <=> ADP + alpha-D-Glucose 6-phosphate (R01786, EC 2.7.1.2). Catalysed by glucokinase: METDI5432.
CO2 <=> Formylmethanofuran. Formylmethanofuran + 2 Oxidized ferredoxin + H2O <=> Methanofuran + 2 Reduced ferredoxin + CO2 + 2 H+ (R03015, EC 1.2.7.12). Catalysed by formylmethanofuran dehydrogenase subunit A: fhcA (METDI2509); formylmethanofuran dehydrogenase subunit B: fhcB (METDI2510); formylmethanofuran dehydrogenase subunit C: fhcC (METDI2507).
Formylmethanofuran => 5-Formyl-5,6,7,8-tetrahydromethanopterin. Formylmethanofuran + 5,6,7,8-Tetrahydromethanopterin <=> Methanofuran + 5-Formyl-5,6,7,8-tetrahydromethanopterin (R03390, EC 2.3.1.101). Catalysed by formylmethanofuran--tetrahydromethanopterin N-formyltransferase: fhcD (METDI2508).
5-Formyl-5,6,7,8-tetrahydromethanopterin <=> 5,10-Methenyltetrahydromethanopterin. 5,10-Methenyltetrahydromethanopterin + H2O <=> 5-Formyl-5,6,7,8-tetrahydromethanopterin + H+ (R03464, EC 3.5.4.27). Catalysed by methenyltetrahydromethanopterin cyclohydrolase: mch (METDI2515).
Acetate => Acetyl-CoA. ATP + Acetate + CoA <=> AMP + Diphosphate + Acetyl-CoA (R00235, EC 6.2.1.1). Catalysed by acetyl-CoA synthetase: acs (METDI3295), METDI5469.
Formate + Tetrahydrofolate => 10-Formyltetrahydrofolate. Tetrahydrofolate + Formate + ATP <=> ADP + Orthophosphate + 10-Formyltetrahydrofolate (R00943, EC 6.3.4.3). Catalysed by formate--tetrahydrofolate ligase: ftfL (METDI0483).
10-Formyltetrahydrofolate => 5,10-Methenyltetrahydrofolate. 5,10-Methenyltetrahydrofolate + H2O <=> 10-Formyltetrahydrofolate + H+ (R01655, EC 3.5.4.9). Catalysed by methenyltetrahydrofolate cyclohydrolase: fch (METDI2481).
5,10-Methylenetetrahydrofolate => 5-Methyltetrahydrofolate. 5-Methyltetrahydrofolate + NAD+ <=> 5,10-Methylenetetrahydrofolate + NADH + H+ (R07168, EC 1.5.1.54). Catalysed by methylenetetrahydrofolate reductase (NADH): metF (METDI2266).
3-Oxopropanoate => Acetyl-CoA. 3-Oxopropanoate + CoA + NAD+ <=> Acetyl-CoA + CO2 + NADH + H+ (R00705, EC 1.2.1.18, 1.2.1.27). Catalysed by malonate-semialdehyde dehydrogenase (acetylating) / methylmalonate-semialdehyde dehydrogenase: METDI1870.
3-Oxopropanoate => Acetyl-CoA. 3-Oxopropanoate + CoA + NADP+ <=> Acetyl-CoA + CO2 + NADPH + H+ (R00706, EC 1.2.1.18). Catalysed by malonate-semialdehyde dehydrogenase (acetylating) / methylmalonate-semialdehyde dehydrogenase: METDI1870.
Oxaloacetate => Phosphoenolpyruvate. ATP + Oxaloacetate <=> ADP + Phosphoenolpyruvate + CO2 (R00341, EC 4.1.1.49). Catalysed by phosphoenolpyruvate carboxykinase (ATP): pck (METDI2307).
Methanol => Formaldehyde. Methanol + 2 Ferricytochrome cL <=> Formaldehyde + 2 Ferrocytochrome cL + 2 H+ (R01146, EC 1.1.2.7). Catalysed by methanol dehydrogenase (cytochrome c) subunit 1: mxaF (METDI5145); methanol dehydrogenase (cytochrome c) subunit 2: mxaI (METDI5141).
D-Ribose 5-phosphate <=> 5-Phospho-alpha-D-ribose 1-diphosphate. ATP + D-Ribose 5-phosphate <=> AMP + 5-Phospho-alpha-D-ribose 1-diphosphate (R01049, EC 2.7.6.1). Catalysed by ribose-phosphate pyrophosphokinase: prs (METDI4861).
(Z)-But-2-ene-1,2,3-tricarboxylate <=> (2S,3R)-3-Hydroxybutane-1,2,3-tricarboxylate. (2S,3R)-3-Hydroxybutane-1,2,3-tricarboxylate <=> (Z)-But-2-ene-1,2,3-tricarboxylate + H2O (R04425, EC 4.2.1.99). Catalysed by aconitate hydratase A / 2-methylisocitrate dehydratase: acnA.
Pyruvate => Acetyl-CoA. Pyruvate + CoA + NAD+ <=> Acetyl-CoA + CO2 + NADH + H+ (R00209, EC 1.2.1.104). Catalysed by pyruvate dehydrogenase E1 component subunit alpha: pdhA (METDI3553); pyruvate dehydrogenase E1 component subunit beta: pdhB (METDI3554); dihydrolipoyl dehydrogenase: lpd, METDI5075; pyruvate dehydrogenase E2 component (dihydrolipoyllysine-residue acetyltransferase): pdhC (METDI3556).
(S)-3-Hydroxybutanoyl-CoA <=> Acetoacetyl-CoA. (S)-3-Hydroxybutanoyl-CoA + NADP+ <=> Acetoacetyl-CoA + NADPH + H+ (R01976, EC 1.1.1.157). Catalysed by 3-hydroxybutyryl-CoA dehydrogenase: hbdA (METDI2209).
2-Oxoglutarate => Succinyl-CoA. 2-Oxoglutarate + CoA + NAD+ <=> Succinyl-CoA + CO2 + NADH + H+ (R08549, EC 1.2.1.105). Catalysed by 2-oxoglutarate dehydrogenase E1 component: sucA; dihydrolipoyl dehydrogenase: lpd, METDI5075; 2-oxoglutarate dehydrogenase E2 component (dihydrolipoamide succinyltransferase): sucB.
alpha-D-Glucose 6-phosphate <=> beta-D-Fructose 6-phosphate (R02740, EC 5.3.1.9). Catalysed by transaldolase / glucose-6-phosphate isomerase: METDI5539.
L-Serine => Ammonia + Pyruvate. L-Serine <=> Pyruvate + Ammonia (R00220, EC 4.3.1.17, 4.3.1.19). Catalysed by L-serine dehydratase: sdaB (METDI4704); threonine dehydratase: ilvA (METDI3806).
Formylmethanofuran => Formate. Formylmethanofuran + H2O <=> Formate + Methanofuran (R08060, EC 1.2.7.12). Catalysed by formylmethanofuran dehydrogenase subunit A: fhcA; formylmethanofuran dehydrogenase subunit B: fhcB; formylmethanofuran dehydrogenase subunit C: fhcC.
Formate => CO2. Formate + NAD+ <=> H+ + CO2 + NADH (R00519, EC 1.17.1.9). Catalysed by formate dehydrogenase major subunit: fdh3A (METDI0454), fdh2A (METDI5439), fdh1A (METDI5633); formate dehydrogenase iron-sulfur subunit: fdh3B (METDI0455), fdh2B (METDI5438); formate dehydrogenase subunit delta: fdh2D (METDI5440); formate dehydrogenase subunit gamma: fdh3C (METDI0456), fdh2C (METDI5437); formate dehydrogenase beta subunit: fdh1B (METDI5632).
5,10-Methylenetetrahydromethanopterin => 5,10-Methenyltetrahydromethanopterin. 5,10-Methylenetetrahydromethanopterin + NADP+ <=> 5,10-Methenyltetrahydromethanopterin + NADPH (R08059, EC 1.5.1.-). Catalysed by methylene-tetrahydromethanopterin dehydrogenase: mtdB (METDI2513).
D-Gluconic acid => 6-Phospho-D-gluconate. ATP + D-Gluconic acid <=> ADP + 6-Phospho-D-gluconate (R01737, EC 2.7.1.12). Catalysed by gluconokinase: gntK (METDI4266).
Formaldehyde => 5,10-Methylenetetrahydromethanopterin. 5,6,7,8-Tetrahydromethanopterin + Formaldehyde <=> 5,10-Methylenetetrahydromethanopterin + H2O (R08058, EC 4.2.1.147). Catalysed by 5,6,7,8-tetrahydromethanopterin hydro-lyase: fae (METDI2111), fae (METDI2518), fae (METDI3927).
Formamide => Formate + Ammonia. Formamide + H2O <=> Formate + Ammonia (R00524, EC 3.5.1.49). Catalysed by formamidase: aimF (METDI2378), fmdA (METDI4177).
D-Glucono-1,5-lactone => D-Gluconic acid. D-Glucono-1,5-lactone + H2O <=> D-Gluconic acid (R01519, EC 3.1.1.17). Catalysed by gluconolactonase: gnl (METDI0591).

## Modules complete in this genome
Serine biosynthesis, glycerate-3P => serine (M00020)
Cysteine biosynthesis, serine => cysteine (M00021)
Formaldehyde assimilation, serine pathway (M00346)
Citrate cycle, first carbon oxidation, oxaloacetate => 2-oxoglutarate (M00010)
Citrate cycle, second carbon oxidation, 2-oxoglutarate => oxaloacetate (M00011)
Glycolysis, core module involving three-carbon compounds (M00002)
Pentose phosphate pathway (Pentose phosphate cycle) (M00004)
PRPP biosynthesis, ribose-5P => PRPP (M00005)
Pentose phosphate pathway, oxidative phase, glucose-6P => ribulose-5P (M00006)
Pentose phosphate pathway, non-oxidative phase, fructose-6P => ribose-5P (M00007)
Entner-Doudoroff pathway, glucose-6P => glyceraldehyde-3P + pyruvate (M00008)
Citrate cycle (TCA cycle, Krebs cycle) (M00009)
Propanoyl-CoA metabolism, propanoyl-CoA => succinyl-CoA (M00741)
Glycine cleavage system (M00621)
Phosphate acetyltransferase-acetate kinase pathway, acetyl-CoA => acetate (M00579)
CAM (Crassulacean acid metabolism), dark (M00168)
Pyruvate oxidation, pyruvate => acetyl-CoA (M00307)
CAM (Crassulacean acid metabolism), light (M00169)
